AGORA2 Helicobacter pylori Hp H 19: O-glycan degradation
Organism: Helicobacter pylori Hp H 19
4 reactions and 1 gene.
Reactions are grouped by the subsystem they have in other AGORA2 strains.

reaction | equation | compartment | EC | gene rule | PMID
GD1BS: GD1b synthase | CMP-N-acetyl-beta-neuraminate(2-) + ganglioside GM1 ⇌ CMP + GD1b + H+ | cytoplasm | - | AYS47_RS05970 | -
GD2S: GD2 synthase | N-Acetyl-D-galactosaminyl-1,4-beta-N-acetylneuraminyl-2,3-alpha-D- galactosyl-1,4-beta-D-glucosylceramide + CMP-N-acetyl-beta-neuraminate(2-) ⇌ CMP + GD2 + H+ | cytoplasm | - | AYS47_RS05970 | -
GQ1S: GQ1 synthase | CMP-N-acetyl-beta-neuraminate(2-) + GT1a ⇌ CMP + GQ1 + H+ | cytoplasm | - | AYS47_RS05970 | -
GT1BS: GT1b synthase | CMP-N-acetyl-beta-neuraminate(2-) + N-acetylneuraminosyl-D-galactosyl-N-acetyl-D-galactosaminyl-(N-acetylneuraminosyl)-D-galactosyl-D-glucosylceramide dianion ⇌ CMP + GT1b + H+ | cytoplasm | - | AYS47_RS05970 | -